Cardiolipin Biosynthesis CL(14:0/14:1(9Z)/14:1(9Z)/28:1(9Z)) (SMP0007649, PW008507)

Organism: Saccharomyces cerevisiae
Category: Metabolite Pathway / Metabolic

Reactions and transport:
1. Hydrogen Ion + Glycerone phosphate + NADPH => NADP + Glycerol 3-phosphate
2. (2E)-Hexadecenoyl-CoA + Glycerol 3-phosphate => Coenzyme A + 1-palmitoylglycerol 3-phosphate; enzyme: Glycerol-3-phosphate O-acyltransferase (GPT2, SCT1)
3. Palmityl-CoA + 1-palmitoylglycerol 3-phosphate => Coenzyme A + PA(14:0/14:1(9Z)); enzyme: oleoyl-CoA: lysophosphatidate acyltransferase (LOA1, ALE1, TGL4, SLC1, TGL5)
4. Transport: PA(14:0/14:1(9Z)) [Mitochondrial Outer Membrane] => PA(14:0/14:1(9Z)) [Inner Membrane]; transporter: Ups1/Mdm35p heterodimer (UPS1, MDM35)
5. Transport: PA(14:0/14:1(9Z)) [Endoplasmic Reticulum] => PA(14:0/14:1(9Z)) [Mitochondrial Outer Membrane]; transporter: ERMES COMPLEX (MMM1, MDM12, MDM10, MDM34)
6. PA(14:0/14:1(9Z)) + Cytidine triphosphate + Hydrogen Ion => CDP-DG(14:0/14:1(9Z)) + Pyrophosphate; enzyme: Phosphatidate cytidylyltransferase (CDS1, TAM41); EC 2.7.7.41
7. CDP-DG(14:0/14:1(9Z)) + Glycerol 3-phosphate => Cytidine monophosphate + PGP(16:0/16:0) + Hydrogen Ion; enzyme: CDP-diacylglycerol--glycerol-3-phosphate 3-phosphatidyltransferase (PGS1); EC 2.7.8.5
8. Water + PGP(16:0/16:0) => PG(16:0/16:0) + Phosphate; enzyme: Phosphatidylglycerophosphatase GEP4, mitochondrial (GEP4); EC 3.1.3.27
9. PG(16:0/16:0) + CDP-DG(14:1(9Z)/28:1(9Z)) => Cytidine monophosphate + CL(14:0/14:1(9Z)/14:1(9Z)/28:1(9Z)) + Hydrogen Ion; enzyme: Cardiolipin synthase (CMP-forming) (CRD1); EC 2.7.8.41
10. CL(14:0/14:1(9Z)/14:1(9Z)/28:1(9Z)) => CL(14:0/14:1(9Z)/14:1(9Z)/28:1(9Z)) (the change is not specified)
11. CL(14:0/14:1(9Z)/14:1(9Z)/28:1(9Z)) => 1-MLCL(0:0/14:0/14:1(9Z)/14:1(9Z)); enzyme: lipase Cldp1 (CENPK1137D_3078)
12. 1-MLCL(0:0/14:0/14:1(9Z)/14:1(9Z)) => 2-MLCL(14:0/14:1(9Z)/14:1(9Z)/0:0)
13. 2-MLCL(14:0/14:1(9Z)/14:1(9Z)/0:0) => 2-MLCL(14:0/14:1(9Z)/14:1(9Z)/0:0) (the change is not specified)
14. 2-MLCL(14:0/14:1(9Z)/14:1(9Z)/0:0) => CL(14:0/14:1(9Z)/14:1(9Z)/28:1(9Z)); enzyme: transacylase Taz1p (CENPK1137D_1833)

Proteins:
Glycerol-3-phosphate O-acyltransferase 2 (GPT2, P36148); Glycerol-3-phosphate O-acyltransferase 1 (SCT1, P32784); acyl-CoA:lyso-phospholipid acyltransferase (ALE1, Q08548); Probable 1-acyl-sn-glycerol-3-phosphate acyltransferase (SLC1, P33333); Lipase 4 (TGL4, P36165); Lysophosphatidic acid:oleoyl-CoA acyltransferase 1 (LOA1, Q06508); Lipase 5 (TGL5, Q12043); CDP-diacylglycerol--glycerol-3-phosphate 3-phosphatidyltransferase (PGS1, P25578); Phosphatidate cytidylyltransferase, mitochondrial (TAM41, P53230); Phosphatidylglycerophosphatase GEP4, mitochondrial (GEP4, P38812); Protein UPS1, mitochondrial (UPS1, Q05776); Mitochondrial distribution and morphology protein 34 (MDM34, P53083); Phosphatidate cytidylyltransferase (CDS1, P38221); Mitochondrial distribution and morphology protein 35 (MDM35, O60200); Maintenance of mitochondrial morphology protein 1 (MMM1, P41800); Mitochondrial distribution and morphology protein 10 (MDM10, P18409); Mitochondrial distribution and morphology protein 12 (MDM12, Q92328); Cardiolipin synthase (CMP-forming) (CRD1, Q07560); lipase Cldp1 (CENPK1137D_3078, N1P9W4); transacylase Taz1p (CENPK1137D_1833, N1NWI7)

Metabolites:
(2E)-Hexadecenoyl-CoA; 1-MLCL(0:0/14:0/14:1(9Z)/14:1(9Z)); 1-palmitoylglycerol 3-phosphate; 2-MLCL(14:0/14:1(9Z)/14:1(9Z)/0:0); CDP-DG(14:0/14:1(9Z)); CDP-DG(14:1(9Z)/28:1(9Z)); CL(14:0/14:1(9Z)/14:1(9Z)/28:1(9Z)); Coenzyme A; Cytidine monophosphate; Cytidine triphosphate; Glycerol 3-phosphate; Glycerone phosphate; Hydrogen Ion; NADP; NADPH; PA(14:0/14:1(9Z)); PG(16:0/16:0); PGP(16:0/16:0); Palmityl-CoA; Phosphate; Pyrophosphate; Water

Description:
The biosynthesis of cardiolipin (CL) begins in the endoplasmic reticulum. Glycerone phosphate interacts with an NADPH resulting in the release of NADP and glycerol 3-phosphate. Glycerol 3-phosphate reacts with glycerol-3-phosphate O-acyltransferase resulting in the release of 1-acyl-sn-glycerol 3-phosphate (lysophosphatidic acid or LysoPA). The resulting compound reacts with an acyl-CoA via lysophosphatidate acyltransferase, resulting in the release of a phosphatidic acid (PA or 1,2-diacyl-sn-glycerol 3-phosphate). Phosphatidic acid is transported to the mitochondrial outer membrane. Once in, it gets transported into the mitochondrial inner membrane. The phosphatidic acid reacts with cytidine triphosphate through a phosphatidate cytidyltransferase resulting in the release of a CDP-diacylglycerol (CDP-DG). The resulting compound reacts with a glycerol 3-phosphate through a CDP-diacylglycerol-glycerol-3-phosphate 3-phosphatidyltransferase resulting in the release of cytidine monophosphate and phosphatidylglycerophosphate (PGP). PGP reacts with phosphatidylglycerophosphatase GEP4 resulting in the release of phosphatidylglycerol (PG). PG reacts with a CDP-DG through a cardiolipin synthase resulting in the release of CL and cytidine monophosphate. Cardiolipin remodelling begins with the removal of an acyl chain to form 1-monolysocardiolipin (1-MLCL) via the lipase Cld1p. This is followed by the enzyme Taz1p transferring an acyl chain from a phospholipid (e.g. phosphatidylcholine) to reform cardiolipin.

References:
PMID 8196651, PMID 7961476, PMID 15210723, PMID 7476212, PMID 8789261, PMID 9169874, PMID 11544256, PMID 8196765, PMID 24374639, PMID 7608137, PMID 1332308, PMID 8972579, PMID 8203164